Urea cycle in Coprococcus nov ERR2221394
Subsystem of AGORA2 Coprococcus nov ERR2221394, a genome-scale metabolic model of Coprococcus nov ERR2221394, version 2.01. It holds 6 reactions and 6 genes.

1. N-acetylglutamate synthase (ACGS), EC 2.3.1.1
   Acetyl-CoA + L-glutamate -> N-acetyl-L-glutamate(2-) + CoA + H+  (cytosol)
   Genes: ERR2221394.contigs.RAST.CDS.2831

2. N-acetyl-g-glutamyl-phosphate reductase (AGPR), EC 1.2.1.38
   2-acetamido-5-oxopentanoate + NADP+ + phosphate <-> N-acetyl-L-gamma-glutamyl phosphate(3-) + H+ + NADPH  (cytosol)
   Genes: ERR2221394.contigs.RAST.CDS.2833

3. Arginase (ARGN), EC 3.5.3.1
   L-arginine + H2O -> Ornithine + Urea  (cytosol)
   Genes: ERR2221394.contigs.RAST.CDS.2382 or ERR2221394.contigs.RAST.CDS.1739

4. ornithine carbamoyltransferase (OCBT), EC 2.1.3.3
   Carbamoyl phosphate + Ornithine <-> L-citrulline + H+ + phosphate  (cytosol)
   Genes: ERR2221394.contigs.RAST.CDS.305

5. L-Glutamate 5-Semialdehyde Dehydratase (Spontaneous) (G5SADs)
   L-Glutamate 5-semialdehyde -> 1-Pyrroline-5-carboxylate + H2O + H+  (cytosol)

6. Spermidine Synthase (SPMS), EC 2.5.1.16
   S-Adenosylmethioninamine + Putrescine -> 5-Methylthioadenosine + H+ + Spermidine  (cytosol)
   Genes: ERR2221394.contigs.RAST.CDS.3729